Thiamine metabolism in an organism or community that the file does not name
Subsystem of bin20.mdl (vicru93/Community-scale-metabolic-modelling-in-AD), a genome-scale metabolic model of an organism or community that the file does not name. It holds 3 reactions and 6 genes.
The model file names no subsystems; reactions are grouped by the subsystem or pathway that their identifiers have in BiGG, VMH, KEGG or MetaCyc, so a group may be only a fragment of its pathway.

- ATP + Thiamin → AMP + TPP + H+ in the cytosol. ATP:thiamine diphosphotransferase (EC 2.7.6.2), encoded by Petrimonas_sp002356435.CDS.520_mRNA and Petrimonas_sp002356435.CDS.520.
- Pyruvate + H+ + Glyceraldehyde3-phosphate → CO2 + 1-deoxy-D-xylulose5-phosphate in the cytosol. 1-Deoxy-D-xylulose-5-phosphate pyruvate-lyase (carboxylating) (EC 2.2.1.7), encoded by Petrimonas_sp002356435.CDS.1481 and Petrimonas_sp002356435.CDS.1481_mRNA.
- ATP + H+ + Thiamine phosphate → ADP + TPP in the cytosol. ATP:thiamin-phosphate phosphotransferase (EC 2.7.4.16), encoded by Petrimonas_sp002356435.CDS.2161_mRNA and Petrimonas_sp002356435.CDS.2161.